A KEGG organism pathway
Organism: Clostridioides difficile 630Derm (Prokaryotes > Bacteria > Clostridia > Clostridioides)
Projected from a reference pathway through KEGG orthologs, so not all of it need apply to this organism.

## Genes
* CD630DERM_12180: putative glycosyl transferase [K02851; EC 2.7.8.33, 2.7.8.35]

This pathway is O-Antigen repeat unit biosynthesis - Clostridioides difficile 630Derm.
KEGG pathway pdf00542
Class: Metabolism > Glycan biosynthesis and metabolism

O-antigen is a repetitive glycan polymer synthesized as the most variable part in the lipopolysaccharide (LPS) biosynthesis (map00541). Structural diversity of O-antigen repeat units results from genetic diversity as summarized here for completely sequenced Escherichia coli genomes, many of which are for pathogenic strains.
